One subsystem of KBase model GCF_000204135.1, a genome-scale metabolic model of Chlamydia pecorum E58: 3 reactions and 5 genes.
The model file names no subsystems; reactions are grouped by the subsystem or pathway that their identifiers have in BiGG, VMH, KEGG or MetaCyc, so a group may be only a fragment of its pathway.

- 2 H+ [cytosol] + H2 [cytosol] + Ubiquinone-8 [cytosol] -> 2 H+ [extracellular space] + Ubiquinol-8 [cytosol]. hydrogenase (ubiquinone-8: 2 protons) (EC 1.18.99.1), encoded by G5S_RS04545.
- FADH2 + Ubiquinone-8 -> FAD + H+ + Ubiquinol-8 in the cytosol. succinate dehyrdogenase, encoded by (G5S_RS01130 and G5S_RS01135) or G5S_RS01140.
- 0.5 O2 [cytosol] + 2 H+ [cytosol] + Menaquinol 8 [cytosol] -> H2O [cytosol] + 2 H+ [extracellular space] + Menaquinone 8 [cytosol]. cytochrome oxidase bd (menaquinol-8: 2 protons), encoded by G5S_RS04545 or G5S_RS04540 or G5S_RS01140.

Genes: G5S_RS04545, G5S_RS01130, G5S_RS01135, G5S_RS01140, G5S_RS04540

Subsystem: Oxidative Phosphorylation